# De Novo Triacylglycerol Biosynthesis TG(20:0/i-12:0/i-16:0) (SMP0102051, PW103091)

Organism: Mus musculus
Category: Metabolic
Propagated by homology from PW034993

## Summary
A triglyceride (TG, triacylglycerol, TAG, or triacylglyceride) is an ester derived from glycerol and three fatty acids. Triglycerides are the main constituents of body fat in humans and other animals, as well as vegetable fat. They are also present in the blood to enable the bidirectional transference of adipose fat and blood glucose from the liver, and are a major component of human skin oils (Wikipedia). De novo biosynthesis of triglycerides is also known as the phosphatidic acid pathway, and it is mainly associated with the liver and adipose tissue. All membrane-localized enzymes are coloured dark green in the image. First, dihydroxyacetone phosphate (or glycerone phosphate) from glycolysis is used by the cytosolic enzyme glycerol-3-phosphate dehydrogenase [NAD(+)] to synthesize sn-glycerol 3-phosphate. Second, the mitochondrial outer membrane enzyme glycerol-3-phosphate acyltransferase esterifies an acyl-group to the sn-1 position of sn-glycerol 3-phosphate to form 1-acyl-sn-glycerol 3-phosphate (lysophosphatidic acid or LPA). The next three steps are localized to the endoplasmic reticulum membrane. The enzyme 1-acyl-sn-glycerol-3-phosphate acyltransferase converts LPA into phosphatidic acid (1,2-diacyl-sn-glycerol 3-phosphate) by esterifying an acyl-group to the sn-2 position of the glycerol backbone. Next, magnesium-dependent phosphatidate phosphatase catalyzes the conversion of phosphatidic acid into diacylglycerol. Last, the enzyme diacylglycerol O-acyltransferase synthesizes triacylglycerol from diacylglycerol and a fatty acyl-CoA.

## Steps
1. NADH + Dihydroxyacetone phosphate + Hydrogen Ion => NAD + Glycerol 3-phosphate; catalyst: Glycerol-3-phosphate dehydrogenase [NAD(+)], cytoplasmic (Gpd1)
2. Eicosanoyl-CoA + Glycerol 3-phosphate => Coenzyme A + LPA(20:0/0:0); catalyst: Glycerol-3-phosphate acyltransferase 1, mitochondrial (Gpam)
3. Transport: LPA(20:0/0:0) [Mitochondrial Outer Membrane] => LPA(20:0/0:0) [Endoplasmic Reticulum Membrane]
4. LPA(20:0/0:0) + Isododecanoyl-CoA => Coenzyme A + PA(20:0/i-12:0); catalyst: 1-acyl-sn-glycerol-3-phosphate acyltransferase beta (Agpat2)
5. Water + PA(20:0/i-12:0) => DG(20:0/i-12:0/0:0) + Phosphate; catalyst: Phosphatidate phosphatase LPIN1 (Lpin1)
6. DG(20:0/i-12:0/0:0) + Isohexadecanoyl-CoA => TG(20:0/i-12:0/i-16:0) + Coenzyme A; catalyst: Diacylglycerol O-acyltransferase 1 (Dgat1)

## Linked pathways
Glycolysis via Dihydroxyacetone phosphate

## Proteins
Diacylglycerol O-acyltransferase 1 (Dgat1, Q9Z2A7); Glycerol-3-phosphate acyltransferase 1, mitochondrial (Gpam, Q61586); Phosphatidate phosphatase LPIN1 (Lpin1, Q91ZP3); 1-acyl-sn-glycerol-3-phosphate acyltransferase beta (Agpat2, Q8K3K7); Glycerol-3-phosphate dehydrogenase [NAD(+)], cytoplasmic (Gpd1, P13707)

## Metabolites
Coenzyme A; DG(20:0/i-12:0/0:0); Dihydroxyacetone phosphate; Eicosanoyl-CoA; Glycerol 3-phosphate; Hydrogen Ion; Isododecanoyl-CoA; Isohexadecanoyl-CoA; LPA(20:0/0:0); NAD; NADH; PA(20:0/i-12:0); Phosphate; TG(20:0/i-12:0/i-16:0); Water

## References
PMID 8944226